Amino sugar and nucleotide sugar metabolism in Legionella lansingensis
Subsystem of 45067.5 (emmamglass/PATHGENN), a genome-scale metabolic model of Legionella lansingensis. It holds 17 reactions and 22 genes.
The model file names no subsystems; reactions are grouped by the subsystem or pathway that their identifiers have in BiGG, VMH, KEGG or MetaCyc, so a group may be only a fragment of its pathway.
Identifiers like yma:DA391_20625 are KEGG genes, often of other species, which seem to stand in for this genome's matching genes.

reaction | equation | compartment | EC | gene rule | PMID
CDP-4-dehydro-3,6-dideoxy-D-glucose:NAD+ 3-oxydoreductase | CDP-4-dehydro-3,6-dideoxy-D-glucose + H2O + NAD <-> CDP-4-dehydro-6-deoxy-D-glucose + NADH + H+ | cytosol | 1.17.1.1 | llg:44548918_02661 or yma:DA391_20625 | -
CDP-4-dehydro-3,6-dideoxy-D-glucose:NADP+ 3-oxydoreductase | H2O + NADP + CDP-4-dehydro-3,6-dideoxy-D-glucose <-> NADPH + H+ + CDP-4-dehydro-6-deoxy-D-glucose | cytosol | 1.17.1.1 | llg:44548918_02661 or yma:DA391_20625 | -
Phosphoglucosamine Mutase | D-Glucosamine phosphate <-> D-Glucosamine1-phosphate | cytosol | 5.4.2.10 | llg:44548918_02513 | -
Glucosamine-1-Phosphate N-Acetyltransferase | Acetyl-CoA + D-Glucosamine1-phosphate -> CoA + H+ + N-Acetyl-D-glucosamine1-phosphate | cytosol | 2.3.1.157 | llg:44548918_00075 | -
Udp-N-Acetylglucosamine Diphosphorylase | N-Acetyl-D-glucosamine1-phosphate + UTP <-> PPi + UDP-N-acetylglucosamine | cytosol | 2.7.7.23 | llg:44548918_00075 | -
Phosphoenolpyruvate:Udp-N-Acetyl-D-Glucosamine 1-Carboxyvinyl-Transferase | UDP-N-acetylglucosamine + Phosphoenolpyruvate -> UDP-N-acetylglucosamine enolpyruvate + Phosphate | cytosol | 2.5.1.7 | llg:44548918_00893 or mpli:E1742_16830 | -
UDP-N-acetylmuramate:NADP+ oxidoreductase | NADP + UDP-MurNAc <-> NADPH + H+ + UDP-N-acetylglucosamine enolpyruvate | cytosol | 1.1.1.158, 1.3.1.98 | llg:44548918_02410 | -
UDP-N-acetylmuramate:NADP+ oxidoreductase | UDP-MurNAc + NAD <-> NADH + H+ + UDP-N-acetylglucosamine enolpyruvate | cytosol | 1.1.1.158, 1.3.1.98 | llg:44548918_02410 | -
Udp-N-Acetylglucosamine Hydro-Lyase (Inverting; Udp-2-Acetamido-2,6-Dideoxy-Beta-L-Arabino-Hexos-4-Ulose-Forming) | UDP-N-acetylglucosamine -> UDP-2-acetamido-2,6-dideoxy-beta-L-arabino-4-hexulose + H2O | cytosol | 4.2.1.115 | gah:GAH_01467 or llg:44548918_01789 | -
Udp-4-Amino-4,6-Dideoxy-N-Acetyl-Beta-L-Altrosamine:2-Oxoglutarate Aminotransferase | UDP-2-acetamido-4-amino-2,4,6-trideoxy-beta-L-altrose + 2-Oxoglutarate <-> L-Glutamate + UDP-2-acetamido-2,6-dideoxy-beta-L-arabino-4-hexulose | cytosol | 2.6.1.92 | tid:Thein_0446 | -
rxn07474 | UDP-L-Ara4O + L-Glutamate <-> UDP-L-Ara4N + 2-Oxoglutarate | cytosol | 2.6.1.87, 2.6.1.92 | ded:DHBDCA_p2675 or amah:DLM_4451 or drs:DEHRE_13200 | -
UDP-N-acetyl-D-glucosamine 2-epimerase | UDP-N-acetylglucosamine <-> UDP-N-acetyl-D-mannosamine | cytosol | 5.1.3.14 | llg:44548918_01790 or llg:44548918_01754 | -
UDP-N-acetyl-D-mannosamine:NAD+ 1-oxidoreductase | UDP-N-acetyl-D-mannosamine + H2O + 2 NAD <-> UDP-N-acetyl-D-mannosaminouronate + 2 NADH + 3 H+ | cytosol | 1.1.1.-, 1.1.1.336 | llg:44548918_01791 | -
chitobiose N-acetylglucosaminohydrolase | Chitobiose + H2O <-> 2 N-Acetyl-beta-D-glucosamine | cytosol | 3.2.1.52 | pth:PTH_2281 or llg:44548918_00913 or llg:44548918_00019 | -
UDP-2,4-bis(acetamido)-2,4,6-trideoxy-beta-L-altropyranose hydrolase | UDP-2,4-bis(acetamido)-2,4,6-trideoxy-beta-L-altropyranose + H2O <-> 2,4-Bis(acetamido)-2,4,6-trideoxy-beta-L-altropyranose + UDP | cytosol | 3.6.1.57 | ccur:IAR63_02405 | -
phosphoenolpyruvate:2,4-bis(acetylamino)-2,4,6-trideoxy-beta-L-altropyranose transferase (phosphate-hydrolysing, 2,7-acetylamino-transfering, 2-carboxy-2-oxoethyl-forming) | 2,4-Bis(acetamido)-2,4,6-trideoxy-beta-L-altropyranose + H2O + Phosphoenolpyruvate -> 5,7-Bis(acetylamino)-3,5,7,9-tetradeoxy-L-glycero-alpha-L-manno-2-nonulopyranosonic acid + Phosphate | cytosol | 2.5.1.97 | dat:HRM2_36740 | -
N-Acetyl-D-glucosamine 6-phosphate 2-epimerase | N-Acetyl-D-glucosamine 6-phosphate <-> N-Acetylmannosamine 6-phosphate | cytosol | 5.1.3.9 | len:LEP3755_23670 | -